One subsystem of 90245.4 (emmamglass/Bacterial_Pathogens_GENRE_Database), a genome-scale metabolic model of Oligella urethralis: 12 reactions and 11 genes.
The model file names no subsystems; reactions are grouped by the subsystem or pathway that their identifiers have in BiGG, VMH, KEGG or MetaCyc, so a group may be only a fragment of its pathway.
Gene identifiers with a prefix, such as deo:CAY53_10930, appear to be sequence matches in KEGG and can belong to other species.

1. UDP glucuronic epimerase, EC 5.1.3.6
   UDPglucuronate ⇌ UDPgalacturonate  (cytosol)
   Genes: deo:CAY53_10930

2. D-Glucoside glucohydrolase, EC 3.2.1.21
   D-Glucoside + H2O ⇌ D-Glucose + ROH  (cytosol)
   Genes: lxy:O159_27230 or mfol:DXT68_14260

3. Cellobiose Glucohydrolase, EC 3.2.1.21
   CELB + H2O ⇌ 2 beta-D-Glucose  (cytosol)
   Genes: lxy:O159_27230 or mfol:DXT68_14260

4. 1,4-alpha-D-glucan glucohydrolase, EC 3.2.1.21, 3.2.1.3
   H2O → beta-D-Glucose  (cytosol)
   Genes: lxy:O159_27230 or mfol:DXT68_14260

5. D-xylose xylohydrolase, EC 3.2.1.37
   H2O → beta-D-Xylose  (cytosol)
   Genes: hol:HORIV_58920 or cgo:Corgl_1707 or byl:A4V09_02040

6. Maltose-6'-phosphate 6-phosphoglucohydrolase, EC 3.2.1.122
   maltose-6-phosphate + H2O ⇌ 6-O-phosphonato-alpha-D-glucopyranose + ALPHA-D-GLUCOSE  (cytosol)
   Genes: elp:P12B_c3817

7. Alpha,Alpha-Trehalose-6-Phosphate Phosphoglucohydrolase, EC 3.2.1.122
   Trehalose 6-phosphate + H2O ⇌ ALPHA-D-GLUCOSE + 6-O-phosphonato-alpha-D-glucopyranose  (cytosol)
   Genes: elp:P12B_c3817

8. maltose glucohydrolase, EC 3.2.1.20
   Maltose + H2O ⇌ 2 ALPHA-D-GLUCOSE  (cytosol)
   Genes: pagr:E2H98_01770

9. R06088, EC 3.2.1.20, 3.2.1.26, 3.2.1.48
   H2O + Sucrose ⇌ FRUCTOSE + ALPHA-D-GLUCOSE  (cytosol)
   Genes: pagr:E2H98_01770

10. alpha-maltose 1-phosphate:(1->4)-alpha-D-glucan 4-alpha-D-maltosyltransferase, EC 2.4.99.16
   4-O-alpha-D-glucopyranosyl-1-O-phosphonato-alpha-D-glucopyranose ⇌ Phosphate + 2 Amylose  (cytosol)
   Genes: ipa:Isop_1163

11. UDP-glucose:glycogen 4-alpha-D-glucosyltransferase, EC 2.4.1.11, 2.4.1.12, 2.4.1.168
   UDP → UDP-glucose  (cytosol)
   Genes: hxa:Halxa_0340

12. Cyclomaltodextrin dextrin-hydrolase (decyclizing), EC 3.2.1.54
   Cyclomaltodextrin + H2O ⇌ Maltodextrin  (cytosol)
   Genes: aarg:Aargi30884_12090

Genes: deo:CAY53_10930, lxy:O159_27230, mfol:DXT68_14260, hol:HORIV_58920, cgo:Corgl_1707, byl:A4V09_02040, elp:P12B_c3817, ipa:Isop_1163, hxa:Halxa_0340, pagr:E2H98_01770, aarg:Aargi30884_12090

Subsystem: Starch and sucrose metabolism